EMBL GEMs Lactobacillus dextrinicus DSM 20335: Purine and Pyrimidine Biosynthesis
Organism: Lactobacillus dextrinicus DSM 20335
22 reactions and 21 genes.
The model file names no subsystems; reactions are grouped by the subsystem or pathway that their identifiers have in BiGG, VMH, KEGG or MetaCyc, so a group may be only a fragment of its pathway.

reaction | equation | compartment | EC | gene rule | PMID
AIRC3: Phosphoribosylaminoimidazole carboxylase (mutase rxn) | 5-amino-1-(5-phospho-D-ribosyl)imidazole-4-carboxylate ⇌ 5-phosphoribosyl-5-carboxyaminoimidazole | cytosol | 5.4.99.18 | WP_057757352.1 | -
ASPCT: Aspartate carbamoyltransferase | L-Aspartate + Carbamoyl phosphate → N-Carbamoyl-L-aspartate + H+ + Phosphate | cytosol | 2.1.3.2 | WP_057754736.1 | -
DHORTS: Dihydroorotase | (S)-Dihydroorotate + H2O ⇌ N-Carbamoyl-L-aspartate + H+ | cytosol | 3.5.2.3 | WP_057754739.1 | -
CTPS2: CTP synthase (glutamine) | ATP + L-Glutamine + H2O + UTP → ADP + CTP + L-Glutamate + 2 H+ + Phosphate | cytosol | 6.3.4.2 | WP_057753518.1 | -
DHORD2: Dihydoorotic acid dehydrogenase (quinone8) | (S)-Dihydroorotate + Ubiquinone-8 → Orotate + Ubiquinol-8 | cytosol | - | - | -
ORPT: Orotate phosphoribosyltransferase | Orotidine 5'-phosphate + Diphosphate ⇌ Orotate + 5-Phospho-alpha-D-ribose 1-diphosphate | cytosol | 2.4.2.10 | WP_057753590.1 | -
GLUPRT: Glutamine phosphoribosyldiphosphate amidotransferase | L-Glutamine + H2O + 5-Phospho-alpha-D-ribose 1-diphosphate → L-Glutamate + Diphosphate + 5-Phospho-beta-D-ribosylamine | cytosol | 2.4.2.14 | WP_083479585.1 | -
PRAGSr: Phosphoribosylglycinamide synthase | ATP + Glycine + 5-Phospho-beta-D-ribosylamine ⇌ ADP + N1-(5-Phospho-D-ribosyl)glycinamide + H+ + Phosphate | cytosol | 6.3.4.13 | WP_057757337.1 or WP_057757343.1 | -
GARFT: Phosphoribosylglycinamide formyltransferase | 10-Formyltetrahydrofolate + N1-(5-Phospho-D-ribosyl)glycinamide ⇌ N2-Formyl-N1-(5-phospho-D-ribosyl)glycinamide + H+ + 5,6,7,8-Tetrahydrofolate | cytosol | 2.1.2.2 | WP_057757341.1 | -
AICART: Phosphoribosylaminoimidazolecarboxamide formyltransferase | 10-Formyltetrahydrofolate + 5-Amino-1-(5-Phospho-D-ribosyl)imidazole-4-carboxamide ⇌ 5-Formamido-1-(5-phospho-D-ribosyl)imidazole-4-carboxamide + 5,6,7,8-Tetrahydrofolate | cytosol | 2.1.2.3 | WP_057757339.1 | -
IMPC: IMP cyclohydrolase | H2O + IMP ⇌ 5-Formamido-1-(5-phospho-D-ribosyl)imidazole-4-carboxamide | cytosol | 3.5.4.10 | WP_057757339.1 | -
OMPDC: Orotidine-5'-phosphate decarboxylase | H+ + Orotidine 5'-phosphate → CO2 + UMP | cytosol | 4.1.1.23 | WP_057753586.1 | -
PRAIS: Phosphoribosylaminoimidazole synthase | ATP + 2-(Formamido)-N1-(5-phospho-D-ribosyl)acetamidine → ADP + 5-amino-1-(5-phospho-D-ribosyl)imidazole + 2 H+ + Phosphate | cytosol | 6.3.3.1 | WP_057757343.1 | -
AIRC2: Phosphoribosylaminoimidazole carboxylase | 5-amino-1-(5-phospho-D-ribosyl)imidazole + ATP + Bicarbonate → 5-phosphoribosyl-5-carboxyaminoimidazole + ADP + H+ + Phosphate | cytosol | 6.3.4.18 | WP_057757351.1 | -
PRASCSi: Phosphoribosylaminoimidazolesuccinocarboxamide synthase | 5-amino-1-(5-phospho-D-ribosyl)imidazole-4-carboxylate + L-Aspartate + ATP → (S)-2-[5-Amino-1-(5-phospho-D-ribosyl)imidazole-4-carboxamido]succinate + ADP + H+ + Phosphate | cytosol | 6.3.2.6 | WP_057757349.1 | -
ADSL2r: Adenylosuccinate lyase | (S)-2-[5-Amino-1-(5-phospho-D-ribosyl)imidazole-4-carboxamido]succinate ⇌ 5-Amino-1-(5-Phospho-D-ribosyl)imidazole-4-carboxamide + Fumarate | cytosol | 4.3.2.2 | WP_057757333.1 | -
ADSL1r: Adenylsuccinate lyase | N6-(1,2-Dicarboxyethyl)-AMP ⇌ AMP + Fumarate | cytosol | 4.3.2.2 | WP_057757333.1 | -
ADSS: Adenylosuccinate synthase | L-Aspartate + GTP + IMP → N6-(1,2-Dicarboxyethyl)-AMP + GDP + 2 H+ + Phosphate | cytosol | 6.3.4.4 | WP_057756321.1 | -
GK2: Guanylate kinase  GMPdATP | DATP + GMP ⇌ DADP + GDP | cytosol | 2.7.4.8 | WP_057754426.1 or WP_057757073.1 | -
GMPR: GMP reductase | GMP + 2 H+ + NADPH → IMP + NADP+ + Ammonium | cytosol | 1.7.1.7 | WP_057754114.1 | -
IMPD: IMP dehydrogenase | H2O + IMP + NAD+ → H+ + NADH + Xanthosine 5'-phosphate | cytosol | 1.1.1.205 | WP_057756165.1 | -
GMPS2: GMP synthase | ATP + L-Glutamine + H2O + Xanthosine 5'-phosphate → AMP + L-Glutamate + GMP + 2 H+ + Diphosphate | cytosol | 6.3.5.2 | WP_057753856.1 or WP_057757528.1 | -

Genes: WP_057757333.1, WP_057756321.1, WP_057757339.1, WP_057757351.1, WP_057757352.1, WP_057754736.1, WP_057753518.1, WP_057754739.1, WP_057757341.1, WP_057754426.1, WP_057757073.1, WP_083479585.1, WP_057754114.1, WP_057753856.1, WP_057757528.1, WP_057756165.1, WP_057753586.1, WP_057753590.1, WP_057757337.1, WP_057757343.1, WP_057757349.1